Pathway: Amino sugar and nucleotide sugar metabolism - Flavobacterium sp. CLA17
KEGG pathway flav00520
Organism: Flavobacterium sp. CLA17 (Prokaryotes > Bacteria > Bacteroidota > Flavobacterium)
Projected from a reference pathway through KEGG orthologs, so not all of it need apply to this organism.
Only part of this genome's gene assignments is listed here.
Class: Metabolism > Glycan biosynthesis and metabolism

GDP-Man biosynthesis, Fru-6P => GDP-Man (module M01000, complete in this genome):
1. D-Fructose 6-phosphate <=> D-Mannose 6-phosphate. D-Mannose 6-phosphate <=> D-Fructose 6-phosphate (R00772, EC 5.3.1.8). Catalysed by mannose-6-phosphate isomerase: HAV12_004520.
2. D-Mannose 6-phosphate <=> D-Mannose 1-phosphate (R01818, EC 5.4.2.8). Catalysed by phosphomannomutase: glmM (HAV12_008440), glmM (HAV12_008505).
3. D-Mannose 1-phosphate <=> GDP-mannose. GTP + D-Mannose 1-phosphate <=> Diphosphate + GDP-mannose (R00885, EC 2.7.7.13). Catalysed by mannose-1-phosphate guanylyltransferase: HAV12_004125.

UDP-MurNAc biosynthesis, Fru-6P => UDP-MurNAc (module M00995, partly present):
1. D-Fructose 6-phosphate => D-Glucosamine 6-phosphate. L-Glutamine + D-Fructose 6-phosphate <=> L-Glutamate + D-Glucosamine 6-phosphate (R00768, EC 2.6.1.16). Catalysed by glutamine---fructose-6-phosphate transaminase (isomerizing): glmS (HAV12_001725).
2. D-Glucosamine 6-phosphate <=> alpha-D-Glucosamine 1-phosphate. Reaction R02060.
3. alpha-D-Glucosamine 1-phosphate => N-Acetyl-alpha-D-glucosamine 1-phosphate. Reaction R05332.
4. N-Acetyl-alpha-D-glucosamine 1-phosphate => UDP-N-acetyl-alpha-D-glucosamine. Reaction R00416.
5. UDP-N-acetyl-alpha-D-glucosamine => UDP-N-acetyl-3-(1-carboxyvinyl)-D-glucosamine. Phosphoenolpyruvate + UDP-N-acetyl-alpha-D-glucosamine <=> UDP-N-acetyl-3-(1-carboxyvinyl)-D-glucosamine + Orthophosphate (R00660, EC 2.5.1.7). Catalysed by UDP-N-acetylglucosamine 1-carboxyvinyltransferase: murA (HAV12_005110).
6. UDP-N-acetyl-3-(1-carboxyvinyl)-D-glucosamine => UDP-N-acetylmuramate. UDP-N-acetylmuramate + NAD+ <=> UDP-N-acetyl-3-(1-carboxyvinyl)-D-glucosamine + NADH + H+ (R03191, EC 1.3.1.98). Catalysed by UDP-N-acetylmuramate dehydrogenase: murB (HAV12_004800). Alternatively: UDP-N-acetylmuramate + NADP+ <=> UDP-N-acetyl-3-(1-carboxyvinyl)-D-glucosamine + NADPH + H+ (R03192, EC 1.3.1.98). Catalysed by UDP-N-acetylmuramate dehydrogenase: murB.

Further reactions:
  alpha-D-Galactose => alpha-D-Galactose 1-phosphate. ATP + alpha-D-Galactose <=> ADP + alpha-D-Galactose 1-phosphate (R01092, EC 2.7.1.6). Catalysed by galactokinase: galK (HAV12_000450).
  UDP-glucose <=> UDP-alpha-D-galactose (R00291, EC 5.1.3.2). Catalysed by UDP-glucose 4-epimerase: galE (HAV12_020260).
  N-Acetylmuramic acid 6-phosphate <=> N-Acetyl-D-glucosamine 6-phosphate. (R)-Lactate + N-Acetyl-D-glucosamine 6-phosphate <=> N-Acetylmuramic acid 6-phosphate + H2O (R08555, EC 4.2.1.126). Catalysed by N-acetylmuramic acid 6-phosphate etherase: murQ (HAV12_016490).
  alpha-D-Glucose 6-phosphate <=> beta-D-Fructose 6-phosphate (R02740, EC 5.3.1.9). Catalysed by glucose-6-phosphate isomerase: pgi (HAV12_002110).
  alpha-D-Glucose 6-phosphate <=> D-Fructose 6-phosphate (R13199, EC 5.3.1.9). Catalysed by glucose-6-phosphate isomerase: pgi.
  D-Glucose 1-phosphate <=> ADP-glucose. ATP + D-Glucose 1-phosphate <=> Diphosphate + ADP-glucose (R00948, EC 2.7.7.27). Catalysed by glucose-1-phosphate adenylyltransferase: HAV12_011505.

Modules complete in this genome:
  UDP-Gal biosynthesis, Gal => UDP-Gal (M00554)
  GDP-Man biosynthesis, Fru-6P => GDP-Man (M01000)
